# Biosynthesis of secondary metabolites - Symbiopectobacterium purcellii (part 2 of 3)
KEGG pathway sym01110
Organism: Symbiopectobacterium purcellii (Prokaryotes > Bacteria > Enterobacteria > Symbiopectobacterium)
Derived from the reference map by orthology, which does not show that the pathway is active here.

Cysteine biosynthesis, serine => cysteine (module M00021, complete in this genome)
(1) L-Serine <=> O-Acetyl-L-serine. L-Serine + Acetyl-CoA <=> O-Acetyl-L-serine + CoA (R00586, EC 2.3.1.30). Catalysed by serine O-acetyltransferase: K6K13_14630, cysE (K6K13_20115).
(2) O-Acetyl-L-serine + Hydrogen sulfide <=> L-Cysteine. O-Acetyl-L-serine + Hydrogen sulfide <=> L-Cysteine + Acetate (R00897, EC 2.5.1.47). Catalysed by cysteine synthase: cysK (K6K13_04355), K6K13_05600.

Menaquinone biosynthesis, chorismate (+ polyprenyl-PP) => menaquinol (module M00116, partly present)
(1) Chorismate <=> Isochorismate (R01717, EC 5.4.4.2). Catalysed by isochorismate synthase: K6K13_13735; menaquinone-specific isochorismate synthase: menF (K6K13_05855).
(2) Isochorismate <=> 2-Succinyl-5-enolpyruvyl-6-hydroxy-3-cyclohexene-1-carboxylate. Isochorismate + 2-Oxoglutarate <=> 2-Succinyl-5-enolpyruvyl-6-hydroxy-3-cyclohexene-1-carboxylate + CO2 (R08165, EC 2.2.1.9). Catalysed by 2-succinyl-5-enolpyruvyl-6-hydroxy-3-cyclohexene-1-carboxylate synthase: menD (K6K13_05860).
(3) 2-Succinyl-5-enolpyruvyl-6-hydroxy-3-cyclohexene-1-carboxylate <=> (1R,6R)-6-Hydroxy-2-succinylcyclohexa-2,4-diene-1-carboxylate. 2-Succinyl-5-enolpyruvyl-6-hydroxy-3-cyclohexene-1-carboxylate <=> (1R,6R)-6-Hydroxy-2-succinylcyclohexa-2,4-diene-1-carboxylate + Pyruvate (R08166, EC 4.2.99.20). Catalysed by 2-succinyl-6-hydroxy-2,4-cyclohexadiene-1-carboxylate synthase: menH (K6K13_05865).
(4) (1R,6R)-6-Hydroxy-2-succinylcyclohexa-2,4-diene-1-carboxylate <=> 2-Succinylbenzoate. 2-Succinylbenzoate + H2O <=> (1R,6R)-6-Hydroxy-2-succinylcyclohexa-2,4-diene-1-carboxylate (R04031, EC 4.2.1.113). Catalysed by o-succinylbenzoate synthase: menC (K6K13_05875), menC (K6K13_09520).
(5) 2-Succinylbenzoate <=> 2-Succinylbenzoyl-CoA. ATP + 2-Succinylbenzoate + CoA <=> AMP + Diphosphate + 2-Succinylbenzoyl-CoA (R04030, EC 6.2.1.26). Catalysed by o-succinylbenzoate---CoA ligase: menE (K6K13_05880).
(6) 2-Succinylbenzoyl-CoA <=> 1,4-Dihydroxy-2-naphthoyl-CoA. 2-Succinylbenzoyl-CoA <=> 1,4-Dihydroxy-2-naphthoyl-CoA + H2O (R07263, EC 4.1.3.36). Catalysed by naphthoate synthase: menB (K6K13_05870).
(7) 1,4-Dihydroxy-2-naphthoyl-CoA <=> 1,4-Dihydroxy-2-naphthoate. 1,4-Dihydroxy-2-naphthoyl-CoA + H2O <=> 1,4-Dihydroxy-2-naphthoate + CoA (R07262, EC 3.1.2.28). Catalysed by 1,4-dihydroxy-2-naphthoyl-CoA hydrolase: K6K13_12550.
(8) 1,4-Dihydroxy-2-naphthoate + all-trans-Polyprenyl diphosphate <=> Demethylmenaquinol. Reaction R10757. No gene is listed for this step.
(9) Demethylmenaquinol <=> Menaquinol. Demethylmenaquinol + S-Adenosyl-L-methionine <=> Menaquinol + S-Adenosyl-L-homocysteine (R09736, EC 2.1.1.163). Catalysed by demethylmenaquinone methyltransferase / 2-methoxy-6-polyprenyl-1,4-benzoquinol methylase: ubiE.

C5 isoprenoid biosynthesis, non-mevalonate pathway (module M00096, partly present)
(1) D-Glyceraldehyde 3-phosphate + Pyruvate <=> 1-Deoxy-D-xylulose 5-phosphate. Pyruvate + D-Glyceraldehyde 3-phosphate <=> 1-Deoxy-D-xylulose 5-phosphate + CO2 (R05636, EC 2.2.1.7). Catalysed by 1-deoxy-D-xylulose-5-phosphate synthase: dxs (K6K13_18430).
(2) 1-Deoxy-D-xylulose 5-phosphate <=> 2-C-Methyl-D-erythritol 4-phosphate. 2-C-Methyl-D-erythritol 4-phosphate + NADP+ <=> 1-Deoxy-D-xylulose 5-phosphate + NADPH + H+ (R05688, EC 1.1.1.267). Catalysed by 1-deoxy-D-xylulose-5-phosphate reductoisomerase: ispC (K6K13_19070).
(3) 2-C-Methyl-D-erythritol 4-phosphate <=> 4-(Cytidine 5'-diphospho)-2-C-methyl-D-erythritol. 2-C-Methyl-D-erythritol 4-phosphate + CTP <=> 4-(Cytidine 5'-diphospho)-2-C-methyl-D-erythritol + Diphosphate (R05633, EC 2.7.7.60). Catalysed by 2-C-methyl-D-erythritol 4-phosphate cytidylyltransferase: ispD (K6K13_16850).
(4) 4-(Cytidine 5'-diphospho)-2-C-methyl-D-erythritol <=> 2-Phospho-4-(cytidine 5'-diphospho)-2-C-methyl-D-erythritol. 4-(Cytidine 5'-diphospho)-2-C-methyl-D-erythritol + ATP <=> 2-Phospho-4-(cytidine 5'-diphospho)-2-C-methyl-D-erythritol + ADP (R05634, EC 2.7.1.148). Catalysed by 4-diphosphocytidyl-2-C-methyl-D-erythritol kinase: ispE (K6K13_09820).
(5) 2-Phospho-4-(cytidine 5'-diphospho)-2-C-methyl-D-erythritol <=> 2-C-Methyl-D-erythritol 2,4-cyclodiphosphate. 2-Phospho-4-(cytidine 5'-diphospho)-2-C-methyl-D-erythritol <=> 2-C-Methyl-D-erythritol 2,4-cyclodiphosphate + CMP (R05637, EC 4.6.1.12). Catalysed by 2-C-methyl-D-erythritol 2,4-cyclodiphosphate synthase: ispF (K6K13_16845).
(6) 2-C-Methyl-D-erythritol 2,4-cyclodiphosphate <=> 1-Hydroxy-2-methyl-2-butenyl 4-diphosphate. 2-C-Methyl-D-erythritol 2,4-cyclodiphosphate + 2 Reduced ferredoxin <=> 1-Hydroxy-2-methyl-2-butenyl 4-diphosphate + H2O + 2 Oxidized ferredoxin (R08689, EC 1.17.7.1). Catalysed by (E)-4-hydroxy-3-methylbut-2-enyl-diphosphate synthase: ispG (K6K13_15230). Alternatively: 1-Hydroxy-2-methyl-2-butenyl 4-diphosphate + H2O + Oxidized flavodoxin <=> 2-C-Methyl-D-erythritol 2,4-cyclodiphosphate + Reduced flavodoxin (R10859, EC 1.17.7.3). Catalysed by (E)-4-hydroxy-3-methylbut-2-enyl-diphosphate synthase: ispG.
(7) 1-Hydroxy-2-methyl-2-butenyl 4-diphosphate <=> Isopentenyl diphosphate. 1-Hydroxy-2-methyl-2-butenyl 4-diphosphate + 2 Reduced ferredoxin + 2 H+ <=> Isopentenyl diphosphate + 2 Oxidized ferredoxin + H2O (R05884, EC 1.17.7.4). Catalysed by 4-hydroxy-3-methylbut-2-en-1-yl diphosphate reductase: ispH (K6K13_18215).
(8) Isopentenyl diphosphate <=> Dimethylallyl diphosphate. Reaction R01123. No gene is listed for this step.

Lysine biosynthesis, DAP aminotransferase pathway, aspartate => lysine (module M00527, partly present)
(1) L-Aspartate <=> 4-Phospho-L-aspartate. Reaction R00480 (lysC, thrA, K6K13_00845), as in step 1 of module M00018.
(2) 4-Phospho-L-aspartate <=> L-Aspartate 4-semialdehyde. Reaction R02291 (asd), as in step 2 of module M00018.
(3) L-Aspartate 4-semialdehyde <=> (2S,4S)-4-Hydroxy-2,3,4,5-tetrahydrodipicolinate. L-Aspartate 4-semialdehyde + Pyruvate <=> (2S,4S)-4-Hydroxy-2,3,4,5-tetrahydrodipicolinate + H2O (R10147, EC 4.3.3.7). Catalysed by 4-hydroxy-tetrahydrodipicolinate synthase: K6K13_00055, dapA (K6K13_05995), K6K13_07140, K6K13_19230, K6K13_21405, K6K13_21790.
(4) (2S,4S)-4-Hydroxy-2,3,4,5-tetrahydrodipicolinate <=> 2,3,4,5-Tetrahydrodipicolinate. 2,3,4,5-Tetrahydrodipicolinate + NAD+ + H2O <=> (2S,4S)-4-Hydroxy-2,3,4,5-tetrahydrodipicolinate + NADH + H+ (R04198, EC 1.17.1.8). Catalysed by 4-hydroxy-tetrahydrodipicolinate reductase: dapB (K6K13_18210). Alternatively: 2,3,4,5-Tetrahydrodipicolinate + NADP+ + H2O <=> (2S,4S)-4-Hydroxy-2,3,4,5-tetrahydrodipicolinate + NADPH + H+ (R04199, EC 1.17.1.8). Catalysed by 4-hydroxy-tetrahydrodipicolinate reductase: dapB.
(5) 2,3,4,5-Tetrahydrodipicolinate <=> LL-2,6-Diaminoheptanedioate. Reaction R07613. No gene is listed for this step.
(6) LL-2,6-Diaminoheptanedioate <=> meso-2,6-Diaminoheptanedioate (R02735, EC 5.1.1.7). Catalysed by diaminopimelate epimerase: dapF (K6K13_22090).
(7) meso-2,6-Diaminoheptanedioate <=> L-Lysine. meso-2,6-Diaminoheptanedioate <=> L-Lysine + CO2 (R00451, EC 4.1.1.20). Catalysed by diaminopimelate decarboxylase: lysA (K6K13_17490).

Ornithine-ammonia cycle (module M00978, partly present)
(1) Ammonia <=> L-Glutamine. ATP + L-Glutamate + Ammonia <=> ADP + Orthophosphate + L-Glutamine (R00253, EC 6.3.1.2). Catalysed by glutamine synthetase: glnA (K6K13_20990).
(2) L-Glutamine <=> Carbamoyl phosphate. 2 ATP + L-Glutamine + HCO3- + H2O <=> 2 ADP + Orthophosphate + L-Glutamate + Carbamoyl phosphate (R00575, EC 6.3.5.5). Catalysed by carbamoyl-phosphate synthase large subunit: carB (K6K13_18195); carbamoyl-phosphate synthase small subunit: carA (K6K13_18200).
(3) Carbamoyl phosphate <=> L-Citrulline. Carbamoyl phosphate + L-Ornithine <=> Orthophosphate + L-Citrulline (R01398, EC 2.1.3.3). Catalysed by ornithine carbamoyltransferase: argF (K6K13_01675).
(4) L-Citrulline <=> N-(L-Arginino)succinate. ATP + L-Citrulline + L-Aspartate <=> AMP + Diphosphate + N-(L-Arginino)succinate (R01954, EC 6.3.4.5). Catalysed by argininosuccinate synthase: argG (K6K13_20450).
(5) N-(L-Arginino)succinate <=> L-Arginine. N-(L-Arginino)succinate <=> Fumarate + L-Arginine (R01086, EC 4.3.2.1). Catalysed by argininosuccinate lyase: argH (K6K13_04715).
(6) L-Arginine <=> CO2 + Ammonia. Reaction R13308. No gene is listed for this step.

C10-C20 isoprenoid biosynthesis, bacteria (module M00364, partly present)
(1) Dimethylallyl diphosphate + Isopentenyl diphosphate <=> Geranyl diphosphate. Dimethylallyl diphosphate + Isopentenyl diphosphate <=> Diphosphate + Geranyl diphosphate (R01658, EC 2.5.1.1). Catalysed by farnesyl diphosphate synthase: ispA (K6K13_18425).
(2) Geranyl diphosphate + Isopentenyl diphosphate <=> trans,trans-Farnesyl diphosphate. Geranyl diphosphate + Isopentenyl diphosphate <=> Diphosphate + trans,trans-Farnesyl diphosphate (R02003, EC 2.5.1.10). Catalysed by farnesyl diphosphate synthase: ispA.
(3) trans,trans-Farnesyl diphosphate + Isopentenyl diphosphate <=> Geranylgeranyl diphosphate. Reaction R02061. No gene is listed for this step.

Further reactions
* Acetyl-CoA <=> Acetoacetyl-CoA. 2 Acetyl-CoA <=> CoA + Acetoacetyl-CoA (R00238, EC 2.3.1.9). Catalysed by acetyl-CoA C-acetyltransferase: K6K13_06040, K6K13_16590.
* trans-Anhydromevalonate 5-phosphate <=> Isopentenyl phosphate. trans-Anhydromevalonate 5-phosphate <=> Isopentenyl phosphate + CO2 (R12895, EC 4.1.1.126). Catalysed by flavin prenyltransferase: K6K13_14120.
* 2-Phosphoglycolate <=> Glycolate. 2-Phosphoglycolate + H2O <=> Glycolate + Orthophosphate (R01334, EC 3.1.3.18). Catalysed by phosphoglycolate phosphatase: K6K13_21580.
* Hydrogen peroxide <=> Oxygen. 2 Hydrogen peroxide <=> Oxygen + 2 H2O (R00009, EC 1.11.1.6). Catalysed by catalase: katE (K6K13_19375).
* Glycine <=> L-Serine. 5,10-Methylenetetrahydrofolate + Glycine + H2O <=> Tetrahydrofolate + L-Serine (R00945, EC 2.1.2.1). Catalysed by glycine hydroxymethyltransferase: K6K13_15390.
* Hydroxypyruvate <=> D-Glycerate. D-Glycerate + NAD+ <=> Hydroxypyruvate + NADH + H+ (R01388, EC 1.1.1.81). Catalysed by glyoxylate/hydroxypyruvate/2-ketogluconate reductase: ghrB (K6K13_20625).
* Hydroxypyruvate <=> D-Glycerate. D-Glycerate + NADP+ <=> Hydroxypyruvate + NADPH + H+ (R01392, EC 1.1.1.79, 1.1.1.81). Catalysed by glyoxylate/hydroxypyruvate/2-ketogluconate reductase: ghrB.
* Glycine <=> Ammonia. Glycine + Tetrahydrofolate + NAD+ <=> 5,10-Methylenetetrahydrofolate + Ammonia + CO2 + NADH + H+ (R01221, EC 1.4.1.27). Catalysed by glycine cleavage system P protein (glycine dehydrogenase): gcvP (K6K13_03525); dihydrolipoyl dehydrogenase: lpdA (K6K13_17795); glycine cleavage system T protein (aminomethyltransferase): gcvT (K6K13_03515); glycine cleavage system H protein: gcvH (K6K13_03520).
* 3,4-Dihydroxy-L-phenylalanine <=> 4,5-seco-Dopa. 3,4-Dihydroxy-L-phenylalanine + Oxygen <=> 4,5-seco-Dopa (R08836, EC 1.13.11.-). Catalysed by 4,5-DOPA dioxygenase extradiol: ygiD (K6K13_01455).
* D-Fructose 6-phosphate <=> D-Mannose 6-phosphate. D-Mannose 6-phosphate <=> D-Fructose 6-phosphate (R00772, EC 5.3.1.8). Catalysed by mannose-6-phosphate isomerase: manA (K6K13_10050).
* Anthraniloyl-CoA <=> 2-Methylquinolin-4-ol. Anthraniloyl-CoA + 2 Malonyl-CoA <=> 2-Methylquinolin-4-ol + 3 CO2 + 3 CoA (R12049, EC 2.3.1.-). Catalysed by acyl carrier protein: acpP (K6K13_12780), K6K13_16215, K6K13_18795, K6K13_22790, K6K13_22795.
* Indoleglycerol phosphate <=> Indole. Indoleglycerol phosphate <=> Indole + D-Glyceraldehyde 3-phosphate (R02340, EC 4.2.1.20). Catalysed by tryptophan synthase alpha chain: trpA; tryptophan synthase beta chain: trpB.
* L-Methionine <=> S-Adenosyl-L-methionine. Orthophosphate + Diphosphate + S-Adenosyl-L-methionine <=> ATP + L-Methionine + H2O (R00177, EC 2.5.1.6). Catalysed by S-adenosylmethionine synthetase: metK (K6K13_05385).
* L-Arginine + D-Glyceraldehyde 3-phosphate <=> L-N2-(2-Carboxyethyl)arginine. D-Glyceraldehyde 3-phosphate + L-Arginine <=> L-N2-(2-Carboxyethyl)arginine + Orthophosphate (R05465, EC 2.5.1.66). Catalysed by N2-(2-carboxyethyl)arginine synthase: K6K13_21960.
* Amylose <=> Starch (R02110, EC 2.4.1.18). Catalysed by 1,4-alpha-glucan branching enzyme: glgB (K6K13_21925).
* Prephenate <=> L-Arogenate. Oxaloacetate + L-Arogenate <=> L-Aspartate + Prephenate (R01731, EC 2.6.1.57). Catalysed by aromatic-amino-acid transaminase: K6K13_17590.
* L-Arogenate <=> L-Phenylalanine. L-Arogenate <=> L-Phenylalanine + H2O + CO2 (R00691, EC 4.2.1.51). Catalysed by chorismate mutase / prephenate dehydratase: pheA.
* L-Glutamate + L-Cysteine => gamma-L-Glutamyl-L-cysteine. ATP + L-Glutamate + L-Cysteine <=> ADP + Orthophosphate + gamma-L-Glutamyl-L-cysteine (R00894, EC 6.3.2.2). Catalysed by glutamate---cysteine ligase: gshA (K6K13_16060).
* trans,trans-Farnesyl diphosphate <=> di-trans,poly-cis-Undecaprenyl diphosphate. trans,trans-Farnesyl diphosphate + 8 Isopentenyl diphosphate <=> di-trans,poly-cis-Undecaprenyl diphosphate + 8 Diphosphate (R06447, EC 2.5.1.31). Catalysed by undecaprenyl diphosphate synthase: ispU (K6K13_19065).
* trans,trans-Farnesyl diphosphate <=> all-trans-Octaprenyl diphosphate. trans,trans-Farnesyl diphosphate + 5 Isopentenyl diphosphate <=> all-trans-Octaprenyl diphosphate + 5 Diphosphate (R09248, EC 2.5.1.90). Catalysed by octaprenyl-diphosphate synthase: ispB (K6K13_03220).
* Acyl-carrier protein + Malonyl-CoA <=> Malonyl-[acyl-carrier protein]. Malonyl-CoA + Acyl-carrier protein <=> CoA + Malonyl-[acyl-carrier protein] (R01626, EC 2.3.1.39). Catalysed by [acyl-carrier-protein] S-malonyltransferase: fabD (K6K13_12790).
* Acetyl-CoA <=> Malonyl-CoA. ATP + Acetyl-CoA + HCO3- <=> ADP + Orthophosphate + Malonyl-CoA (R00742, EC 6.4.1.2). Catalysed by acetyl-CoA carboxylase, biotin carboxylase subunit: accC (K6K13_01130); acetyl-CoA carboxylase carboxyl transferase subunit alpha: accA (K6K13_19010); acetyl-CoA carboxylase carboxyl transferase subunit beta: accD (K6K13_14145); acetyl-CoA carboxylase biotin carboxyl carrier protein: accB (K6K13_01135).
* Acetate <=> Acetyl-CoA. ATP + Acetate + CoA <=> AMP + Diphosphate + Acetyl-CoA (R00235, EC 6.2.1.1). Catalysed by acetyl-CoA synthetase: acs (K6K13_03725).
* cis-beta-D-Glucosyl-2-hydroxycinnamate <=> cis-2-Hydroxycinnamate. cis-beta-D-Glucosyl-2-hydroxycinnamate + H2O <=> cis-2-Hydroxycinnamate + D-Glucose (R04998, EC 3.2.1.21). Catalysed by beta-glucosidase: bglX (K6K13_07900).
* Acetaldehyde <=> Acetate. Acetaldehyde + NADP+ + H2O <=> Acetate + NADPH + H+ (R00711, EC 1.2.1.-). Catalysed by aldehyde dehydrogenase: K6K13_20500.
* Malonyl-CoA <=> Dodecanoyl-[acyl-carrier protein]. Malonyl-CoA + Acetyl-CoA <=> Dodecanoyl-[acyl-carrier protein] (R11671). Catalysed by 3-oxoacyl-[acyl-carrier protein] reductase: fabG (K6K13_12785); enoyl-[acyl-carrier protein] reductase I: fabI (K6K13_09115); [acyl-carrier-protein] S-malonyltransferase: fabD.
* L-Aspartate <=> Oxaloacetate. L-Aspartate + 2-Oxoglutarate <=> Oxaloacetate + L-Glutamate (R00355, EC 2.6.1.1). Catalysed by aspartate aminotransferase: K6K13_11830.
* Oxaloacetate <=> Phosphoenolpyruvate. ATP + Oxaloacetate <=> ADP + Phosphoenolpyruvate + CO2 (R00341, EC 4.1.1.49). Catalysed by phosphoenolpyruvate carboxykinase (ATP): pckA (K6K13_21665).
* Phosphoenolpyruvate + Glycerone <=> Pyruvate + Glycerone phosphate (R01012, EC 2.7.1.121). Catalysed by phosphoenolpyruvate---glycerone phosphotransferase subunit DhaK: dhaK (K6K13_18780).
* Pyruvate <=> Phosphoenolpyruvate. ATP + Pyruvate + H2O <=> AMP + Phosphoenolpyruvate + Orthophosphate (R00199, EC 2.7.9.2). Catalysed by pyruvate, water dikinase: ppsA (K6K13_12575).
* Pyruvate <=> Phosphoenolpyruvate. ATP + Pyruvate <=> ADP + Phosphoenolpyruvate (R00200, EC 2.7.1.40). Catalysed by pyruvate kinase: pykF (K6K13_12500), pyk (K6K13_17475).
* Pyruvate <=> Acetyl-CoA. Pyruvate + CoA + NAD+ <=> Acetyl-CoA + CO2 + NADH + H+ (R00209, EC 1.2.1.104). Catalysed by pyruvate dehydrogenase E1 component: aceE (K6K13_17805); dihydrolipoyl dehydrogenase: lpdA; pyruvate dehydrogenase E2 component (dihydrolipoyllysine-residue acetyltransferase): aceF (K6K13_17800).
* 4-Coumarate <=> 4-Hydroxystyrene. 4-Coumarate <=> 4-Hydroxystyrene + CO2 (R02952, EC 4.1.1.102). Catalysed by flavin prenyltransferase: K6K13_14120.
* L-Tyrosine <=> 3-(4-Hydroxyphenyl)pyruvate. L-Tyrosine + 2-Oxoglutarate <=> 3-(4-Hydroxyphenyl)pyruvate + L-Glutamate (R00734, EC 2.6.1.1, 2.6.1.57, 2.6.1.9). Catalysed by aspartate aminotransferase: K6K13_11830; histidinol-phosphate aminotransferase: hisC; aromatic-amino-acid transaminase: K6K13_17590.
* Dimethylallyl diphosphate <=> tRNA containing 6-isopentenyladenosine. Dimethylallyl diphosphate + tRNA adenine <=> Diphosphate + tRNA containing 6-isopentenyladenosine (R01122, EC 2.5.1.75). Catalysed by tRNA dimethylallyltransferase: miaA (K6K13_05310).
* Dimethylallyl diphosphate <=> 1-Hydroxy-2-methyl-2-butenyl 4-diphosphate. Dimethylallyl diphosphate + 2 Oxidized ferredoxin + H2O <=> 1-Hydroxy-2-methyl-2-butenyl 4-diphosphate + 2 Reduced ferredoxin + 2 H+ (R08210, EC 1.17.7.4). Catalysed by 4-hydroxy-3-methylbut-2-en-1-yl diphosphate reductase: ispH.
* Menaquinone <=> Menaquinol. Menaquinone + H+ + NADH <=> Menaquinol + NAD+ (R02964, EC 1.6.5.2). Catalysed by NAD(P)H dehydrogenase (quinone): K6K13_13285.
* 2,3-Dihydroxybenzoate <=> Enterochelin. 6 ATP + 3 2,3-Dihydroxybenzoate + 3 L-Serine <=> Enterochelin + 6 AMP + 6 Diphosphate (R07644, EC 6.3.2.14). Catalysed by enterobactin synthetase component D / holo-[acyl-carrier protein] synthase: K6K13_02115.
* Isochorismate <=> Salicylate. Isochorismate <=> Salicylate + Pyruvate (R06602, EC 4.2.99.21). Catalysed by salicylate synthetase: K6K13_09605.
* Phylloquinol <=> Phylloquinone. Phylloquinone + NADH + H+ <=> Phylloquinol + NAD+ (R03816, EC 1.6.5.2). Catalysed by NAD(P)H dehydrogenase (quinone): K6K13_13285.
* Diacetyl <=> (S)-Acetoin. Diacetyl + NADH + H+ <=> (S)-Acetoin + NAD+ (R09078, EC 1.1.1.304). Catalysed by meso-butanediol dehydrogenase / (S,S)-butanediol dehydrogenase / diacetyl reductase: K6K13_16405.
* L-Valine <=> 3-Methyl-2-oxobutanoic acid. L-Valine + Pyruvate <=> 3-Methyl-2-oxobutanoic acid + L-Alanine (R01215, EC 2.6.1.66). Catalysed by valine--pyruvate aminotransferase: K6K13_20640; alanine-synthesizing transaminase: K6K13_14020.
* 2-Oxoglutarate <=> Succinyl-CoA. 2-Oxoglutarate + CoA + NAD+ <=> Succinyl-CoA + CO2 + NADH + H+ (R08549, EC 1.2.1.105). Catalysed by 2-oxoglutarate dehydrogenase E1 component: sucA (K6K13_06430); dihydrolipoyl dehydrogenase: lpdA; 2-oxoglutarate dehydrogenase E2 component (dihydrolipoamide succinyltransferase): odhB (K6K13_06435).
* L-Glutamate <=> 2-Oxoglutarate. 2 L-Glutamate + NADP+ <=> L-Glutamine + 2-Oxoglutarate + NADPH + H+ (R00114, EC 1.4.1.13). Catalysed by glutamate synthase (NADPH) large chain: gltB (K6K13_01385); glutamate synthase (NADPH) small chain: K6K13_01380.
* L-Glutamate <=> L-Glutamyl 5-phosphate. ATP + L-Glutamate <=> ADP + L-Glutamyl 5-phosphate (R00239, EC 2.7.2.11). Catalysed by glutamate 5-kinase: proB (K6K13_16505).
* L-Glutamate <=> N-Acetyl-L-glutamate. Acetyl-CoA + L-Glutamate <=> CoA + N-Acetyl-L-glutamate (R00259, EC 2.3.1.1). Catalysed by amino-acid N-acetyltransferase: argA (K6K13_19270).
* N-Acetyl-L-glutamate <=> N-Acetyl-L-glutamate 5-phosphate. ATP + N-Acetyl-L-glutamate <=> ADP + N-Acetyl-L-glutamate 5-phosphate (R02649, EC 2.7.2.8). Catalysed by acetylglutamate kinase: argB (K6K13_04710).
* L-Glutamate + L-Aspartate 4-semialdehyde <=> 2-Oxoglutarate + L-2,4-Diaminobutanoate (R06977, EC 2.6.1.76). Catalysed by diaminobutyrate-2-oxoglutarate transaminase: K6K13_09990.
* Links L-2,4-Diaminobutanoate and 1,3-Diaminopropane. L-2,4-Diaminobutanoate <=> 1,3-Diaminopropane + CO2 (R07650, EC 4.1.1.86). Catalysed by L-2,4-diaminobutyrate decarboxylase: K6K13_09995.
* Uroporphyrinogen I <=> Coproporphyrinogen I. Uroporphyrinogen I <=> Coproporphyrinogen I + 4 CO2 (R04972, EC 4.1.1.37). Catalysed by uroporphyrinogen decarboxylase: hemE.
* Heme <=> Heme O. Heme + H2O + trans,trans-Farnesyl diphosphate <=> Heme O + Diphosphate (R07411, EC 2.5.1.141). Catalysed by heme o synthase: cyoE (K6K13_18380).
* 3-Phospho-D-glycerate <=> 3-Phospho-D-glyceroyl phosphate. ATP + 3-Phospho-D-glycerate <=> ADP + 3-Phospho-D-glyceroyl phosphate (R01512, EC 2.7.2.3). Catalysed by phosphoglycerate kinase: pgk (K6K13_05460).
* 3-Phospho-D-glycerate <=> 3-Phosphonooxypyruvate. 3-Phospho-D-glycerate + NAD+ <=> 3-Phosphonooxypyruvate + NADH + H+ (R01513, EC 1.1.1.95). Catalysed by D-3-phosphoglycerate dehydrogenase / 2-oxoglutarate reductase: serA (K6K13_05500).
* L-Serine <=> Pyruvate. L-Serine <=> Pyruvate + Ammonia (R00220, EC 4.3.1.17, 4.3.1.19). Catalysed by L-serine dehydratase: K6K13_10650, K6K13_14860; threonine dehydratase: ilvA (K6K13_22330).
* L-Serine <=> O-Phospho-L-serine. O-Phospho-L-serine + H2O <=> L-Serine + Orthophosphate (R00582, EC 3.1.3.3). Catalysed by phosphoserine phosphatase: serB (K6K13_02020).
* O-Phospho-L-serine <=> 3-Phosphonooxypyruvate. O-Phospho-L-serine + 2-Oxoglutarate <=> 3-Phosphonooxypyruvate + L-Glutamate (R04173, EC 2.6.1.52). Catalysed by phosphoserine aminotransferase: serC (K6K13_12310).
* L-Cystathionine <=> L-Homocysteine. L-Cystathionine + H2O <=> L-Homocysteine + Ammonia + Pyruvate (R01286, EC 4.4.1.13). Catalysed by cysteine-S-conjugate beta-lyase: metC (K6K13_01600); cysteine-S-conjugate beta-lyase: K6K13_00110.
* L-Homocysteine <=> L-Methionine. 5-Methyltetrahydrofolate + L-Homocysteine <=> Tetrahydrofolate + L-Methionine (R00946, EC 2.1.1.13). Catalysed by 5-methyltetrahydrofolate--homocysteine methyltransferase: metH (K6K13_04890).
* 2-(2'-Methylthio)ethylmalic acid <=> 3-(2'-Methylthio)ethylmalic acid (R08620, EC 4.2.1.170). Catalysed by 3-isopropylmalate/(R)-2-methylmalate dehydratase large subunit: leuC.
* 2-Oxo-5-methylthiopentanoic acid <=> Homomethionine. 2-Oxo-5-methylthiopentanoic acid + L-Amino acid <=> Homomethionine + 2-Oxo acid (R08622, EC 2.6.1.-). Catalysed by branched-chain amino acid aminotransferase: K6K13_22340.
* L-Homocysteine <=> L-Methionine. 5-Methyltetrahydropteroyltri-L-glutamate + L-Homocysteine <=> Tetrahydropteroyltri-L-glutamate + L-Methionine (R04405, EC 2.1.1.14). Catalysed by 5-methyltetrahydropteroyltriglutamate--homocysteine methyltransferase: metE (K6K13_04675), K6K13_18630.
* L-Homocysteine <=> L-Methionine. S-Methyl-L-methionine + L-Homocysteine <=> 2 L-Methionine (R11063, EC 2.1.1.10). Catalysed by homocysteine S-methyltransferase: mmuM (K6K13_07855).
* D-Glycerate <=> 2-Phospho-D-glycerate. D-Glycerate + ATP <=> 2-Phospho-D-glycerate + ADP (R08572, EC 2.7.1.165). Catalysed by glycerate 2-kinase: K6K13_17040.
* 2-Phospho-D-glycerate <=> Phosphoenolpyruvate. 2-Phospho-D-glycerate <=> Phosphoenolpyruvate + H2O (R00658, EC 4.2.1.11). Catalysed by enolase 1/2/3: eno (K6K13_17005).
* 2-Phospho-D-glycerate <=> 3-Phospho-D-glycerate (R01518, EC 5.4.2.11). Catalysed by 2,3-bisphosphoglycerate-dependent phosphoglycerate mutase: gpmA (K6K13_06585); 2,3-bisphosphoglycerate-dependent phosphoglycerate mutase: gpmB (K6K13_18340).
* Ammonia <=> L-Glutamine. L-Glutamine + H2O <=> L-Glutamate + Ammonia (R00256, EC 3.5.1.2, 6.3.5.5). Catalysed by glutaminase: glsA (K6K13_00720); carbamoyl-phosphate synthase large subunit: carB; carbamoyl-phosphate synthase small subunit: carA.
* L-Proline <=> (S)-1-Pyrroline-5-carboxylate. L-Proline + NAD+ <=> (S)-1-Pyrroline-5-carboxylate + NADH + H+ (R01248, EC 1.5.1.2). Catalysed by pyrroline-5-carboxylate reductase: K6K13_00265, proC (K6K13_00270), proC (K6K13_17360).
* L-Proline <=> (S)-1-Pyrroline-5-carboxylate. L-Proline + NADP+ <=> (S)-1-Pyrroline-5-carboxylate + NADPH + H+ (R01251, EC 1.5.1.2). Catalysed by pyrroline-5-carboxylate reductase: K6K13_00265, proC.
* L-Proline <=> (S)-1-Pyrroline-5-carboxylate. L-Proline + Quinone <=> (S)-1-Pyrroline-5-carboxylate + Hydroquinone (R01253, EC 1.5.5.2). Catalysed by RHH-type transcriptional regulator, proline utilization regulon repressor / proline dehydrogenase / delta 1-pyrroline-5-carboxylate dehydrogenase: putA (K6K13_22295).
* ATP + Glycerol <=> ADP + sn-Glycerol 3-phosphate (R00847, EC 2.7.1.30). Catalysed by glycerol kinase: glpK (K6K13_00780).
* CDP-diacylglycerol <=> Phosphatidylserine. CDP-diacylglycerol + L-Serine <=> CMP + Phosphatidylserine (R01800, EC 2.7.8.8). Catalysed by CDP-diacylglycerol---serine O-phosphatidyltransferase: pssA (K6K13_16745).
* Phosphatidylserine <=> Phosphatidylethanolamine. Phosphatidylserine <=> Phosphatidylethanolamine + CO2 (R02055, EC 4.1.1.65). Catalysed by phosphatidylserine decarboxylase: asd (K6K13_05035).
* Phosphatidate <=> CDP-diacylglycerol. CTP + Phosphatidate <=> Diphosphate + CDP-diacylglycerol (R01799, EC 2.7.7.41). Catalysed by phosphatidate cytidylyltransferase: K6K13_04870, cdsA (K6K13_19060).
* Phosphatidate <=> 1-Acyl-sn-glycerol 3-phosphate. Phosphatidate + CoA <=> 1-Acyl-sn-glycerol 3-phosphate + Acyl-CoA (R02241, EC 2.3.1.51). Catalysed by 1-acyl-sn-glycerol-3-phosphate acyltransferase: K6K13_01550.
* 1,2-Diacyl-sn-glycerol <=> Phosphatidate. ATP + 1,2-Diacyl-sn-glycerol <=> ADP + Phosphatidate (R02240, EC 2.7.1.107). Catalysed by diacylglycerol kinase (ATP): K6K13_02195.
* ADP <=> ATP. ATP + NDP <=> ADP + Nucleoside triphosphate (R00331, EC 2.7.4.6). Catalysed by nucleoside-diphosphate kinase: ndk (K6K13_15250).
* L-Glutamate 5-semialdehyde <=> L-Glutamyl 5-phosphate. L-Glutamate 5-semialdehyde + Orthophosphate + NADP+ <=> L-Glutamyl 5-phosphate + NADPH + H+ (R03313, EC 1.2.1.41). Catalysed by glutamate-5-semialdehyde dehydrogenase: proA (K6K13_16500).
* N-Acetyl-L-glutamate 5-semialdehyde <=> N-Acetyl-L-glutamate 5-phosphate. N-Acetyl-L-glutamate 5-semialdehyde + Orthophosphate + NADP+ <=> N-Acetyl-L-glutamate 5-phosphate + NADPH + H+ (R03443, EC 1.2.1.38). Catalysed by N-acetyl-gamma-glutamyl-phosphate reductase: argC (K6K13_04705).
